EMBL GEMs Actinomyces gerencseriae DSM 6844: Polyprenyl Metabolism
Organism: Actinomyces gerencseriae DSM 6844
4 reactions and 1 gene.
The model file names no subsystems; reactions are grouped by the subsystem or pathway that their identifiers have in BiGG, VMH, KEGG or MetaCyc, so a group may be only a fragment of its pathway.

1. DCPDPS
   Farnesyl diphosphate + 7 Isopentenyl diphosphate -> 7 Diphosphate + (E,E,E,E,E,E,E,Z,Z) Decaprenyl diphosphate  (cytosol)

2. UDPDPS2
   Isopentenyl diphosphate + (E,E,E,E,E,E,E,Z,Z) Decaprenyl diphosphate -> Diphosphate + Undecaprenyl diphosphate  (cytosol)
   Genes: WP_026406960.1

3. Decaprenyl synthase, EC 2.5.1.91
   Farnesyl diphosphate + 7 Isopentenyl diphosphate -> 7 Diphosphate + All trans Decaprenyl diphosphate  (cytosol)

4. Undecaprenyl-diphosphate synthase
   Isopentenyl diphosphate + All trans Decaprenyl diphosphate -> Diphosphate + Undecaprenyl diphosphate  (cytosol)
   Genes: WP_026406960.1